iCN718 strain model 470.3355: Biotin metabolism
Organism: Acinetobacter baumannii strain 470.3355
6 reactions and 5 genes.

1. 8-amino-7-oxononanoate synthase, EC 2.3.1.47
   L-Alanine + H+ + Pimeloyl-CoA <-> 8-Amino-7-oxononanoate + CO2 + CoA  (cytosol)
   Genes: ABAYE3003

2. Adenosylmethionine-8-amino-7-oxononanoate transaminase, EC 2.6.1.62
   8-Amino-7-oxononanoate + S-Adenosyl-L-methionine <-> S-Adenosyl-4-methylthio-2-oxobutanoate + 7,8-Diaminononanoate  (cytosol)
   Genes: ABAYE3004

3. Dethiobiotin synthase, EC 6.3.3.3
   ATP C10H12N5O13P3 + CO2 + 7,8-Diaminononanoate -> ADP C10H12N5O10P2 + Dethiobiotin + 3 H+ + Phosphate  (cytosol)
   Genes: ABAYE3001

4. Biotin synthase, EC 2.8.1.6
   Dethiobiotin + 2 Sulfur -> Biotin + Hydrogen sulfide  (cytosol)
   Genes: ABAYE2129

5. Biotin acetyl CoA carboxylase ligase, EC 6.2.1.11, 6.3.4.10, 6.3.4.11
   ATP C10H12N5O13P3 + Biotin + H+ -> Biotinyl 5 AMP C20H27N7O9PS + Diphosphate  (cytosol)
   Genes: ABAYE3015

6. BACCL2
   Apo carboxylase + Biotinyl 5 AMP C20H27N7O9PS + Holo carboxylase -> AMP C10H12N5O7P  (cytosol)
   Genes: ABAYE3015

Genes: ABAYE3003, ABAYE3004, ABAYE3001, ABAYE2129, ABAYE3015